Glycerolipid metabolism in Limosilactobacillus reuteri
Subsystem of Lactobacillus reuteri strain 105i (Tjmoutinho/Lactobacillus), a genome-scale metabolic model of Limosilactobacillus reuteri. It holds 4 reactions and 7 genes.
The model file names no subsystems; reactions are grouped by the subsystem or pathway that their identifiers have in BiGG, VMH, KEGG or MetaCyc, so a group may be only a fragment of its pathway.

reaction | equation | compartment | EC | gene rule | PMID
rxn00762_c: glycerol:NAD+ 2-oxidoreductase | NAD + Glycerol <-> NADH + H+ + Glycerone | cytosol | 1.1.1.6 | 1598_._341_._peg_._1205 or 1598_._341_._peg_._1205 | -
rxn00615_c: ATP:glycerol 3-phosphotransferase | ATP + Glycerol <-> ADP + H+ + Glycerol-3-phosphate | cytosol | 2.7.1.30 | 1598_._341_._peg_._1484 | -
rxn00763_c: Glycerol:NAD+ oxidoreductase | NAD + Glycerol <-> NADH + H+ + D-Glyceraldehyde | cytosol | 1.1.1.-, 1.1.1.1, 1.1.1.21 | 1598_._341_._peg_._105 or 1598_._341_._peg_._1120 or 1598_._341_._peg_._365 or 1598_._341_._peg_._550 | -
rxn02235_c: propane-1,3-diol:NAD+ 1-oxidoreductase | NAD + 1,3-Propanediol <-> NADH + H+ + 3-Hydroxypropanal | cytosol | 1.1.1.202 | 1598_._341_._peg_._1603 or 1598_._341_._peg_._1603 | -